Organism: Bos taurus
Category: Metabolic
Propagated by homology from PW039309

Description
A triglyceride (TG, triacylglycerol, TAG, or triacylglyceride) is an ester derived from glycerol and three fatty acids. Triglycerides are the main constituents of body fat in humans and other animals, as well as vegetable fat. They are also present in the blood to enable the bidirectional transference of adipose fat and blood glucose from the liver, and are a major component of human skin oils (Wikipedia). De novo biosynthesis of triglycerides is also known as the phosphatidic acid pathway, and it is mainly associated with the liver and adipose tissue. All membrane-localized enzymes are coloured dark green in the image. First, dihydroxyacetone phosphate (or glycerone phosphate) from glycolysis is used by the cytosolic enzyme glycerol-3-phosphate dehydrogenase [NAD(+)] to synthesize sn-glycerol 3-phosphate. Second, the mitochondrial outer membrane enzyme glycerol-3-phosphate acyltransferase esterifies an acyl-group to the sn-1 position of sn-glycerol 3-phosphate to form 1-acyl-sn-glycerol 3-phosphate (lysophosphatidic acid or LPA). The next three steps are localized to the endoplasmic reticulum membrane. The enzyme 1-acyl-sn-glycerol-3-phosphate acyltransferase converts LPA into phosphatidic acid (1,2-diacyl-sn-glycerol 3-phosphate) by esterifying an acyl-group to the sn-2 position of the glycerol backbone. Next, magnesium-dependent phosphatidate phosphatase catalyzes the conversion of phosphatidic acid into diacylglycerol. Last, the enzyme diacylglycerol O-acyltransferase synthesizes triacylglycerol from diacylglycerol and a fatty acyl-CoA.

Proteins
Glycerol-3-phosphate dehydrogenase [NAD(+)], cytoplasmic (GPD1, Q5EA88); Dihydroxyacetone phosphate acyltransferase (GNPAT, A4IF87); Lipin 1 (LPIN1, E1BPE8); Diacylglycerol O-acyltransferase 1 (DGAT1, Q8MK44); 1-acyl-sn-glycerol-3-phosphate acyltransferase alpha (AGPAT1, Q95JH2)

Metabolites
Anteisoheneicosanoyl-CoA; Coenzyme A; DG(a-21:0/i-12:0/0:0); Dihydroxyacetone phosphate; Glycerol 3-phosphate; Hydrogen Ion; Isododecanoyl-CoA; Isotridecanoyl-CoA; LPA(a-21:0/0:0); NAD; NADH; PA(a-21:0/i-12:0); Phosphate; TG(a-21:0/i-12:0/i-13:0); Water

Reactions and transport
1. NADH + Dihydroxyacetone phosphate + Hydrogen Ion => NAD + Glycerol 3-phosphate; catalyst: Glycerol-3-phosphate dehydrogenase [NAD(+)], cytoplasmic (GPD1)
2. Anteisoheneicosanoyl-CoA + Glycerol 3-phosphate => Coenzyme A + LPA(a-21:0/0:0); catalyst: Dihydroxyacetone phosphate acyltransferase (GNPAT)
3. Transport: LPA(a-21:0/0:0) [Mitochondrial Outer Membrane] => LPA(a-21:0/0:0) [Endoplasmic Reticulum Membrane]
4. Isododecanoyl-CoA + LPA(a-21:0/0:0) => Coenzyme A + PA(a-21:0/i-12:0); catalyst: 1-acyl-sn-glycerol-3-phosphate acyltransferase alpha (AGPAT1)
5. Water + PA(a-21:0/i-12:0) => DG(a-21:0/i-12:0/0:0) + Phosphate; catalyst: Lipin 1 (LPIN1)
6. DG(a-21:0/i-12:0/0:0) + Isotridecanoyl-CoA => Coenzyme A + TG(a-21:0/i-12:0/i-13:0); catalyst: Diacylglycerol O-acyltransferase 1 (DGAT1)

Linked pathways
Glycolysis via Dihydroxyacetone phosphate

References
PMID 8944226

Pathway: De Novo Triacylglycerol Biosynthesis TG(a-21:0/i-12:0/i-13:0) (SMP0110589, PW111632)